Purine catabolism in Lactobacillus fermentum IFO 3956
Subsystem of AGORA2 Lactobacillus fermentum IFO 3956, a genome-scale metabolic model of Lactobacillus fermentum IFO 3956, version 2.01. It holds 9 reactions and 12 genes.
Reactions are grouped by the subsystem they have in other AGORA2 strains.

1. 5aizc decarboxylase (5AIZCDC), EC 4.1.1.21
   5-amino-1-(5-phospho-D-ribosyl)imidazole-4-carboxylate + proton => 5-amino-1-(5-phospho-D-ribosyl)imidazole + Carbon dioxide  (cytoplasm)
   Genes: 334390.12.peg.1701 or 334390.12.peg.131 or 334390.12.peg.130

2. adenosine hydrolase (ADNUC), EC 3.2.2.8
   Adenosine + Water => Adenine + D-ribose  (cytoplasm)
   Genes: 334390.12.peg.80 or 334390.12.peg.1962 or 334390.12.peg.192 or 334390.12.peg.81

3. allantoinase (ALLTN), EC 3.5.2.5
   Allantoin + Water => allantoate + proton  (cytoplasm)
   Genes: 334390.12.peg.187

4. allantoate amidinohydrolase decarboxylating (ALLTAMH2), EC 3.5.3.9
   allantoate + Water + 2 proton => Carbon dioxide + Ammonium + Ureidoglycine  (cytoplasm)
   Genes: 334390.12.peg.188

5. Ureidoglycine aminohydrolase (URDGLYAH), EC 3.5.3.26
   Water + Ureidoglycine <=> Ammonium + (-)-Ureidoglycolate  (cytoplasm)
   Genes: 334390.12.peg.188

6. ureidoglycolate dehydrogenase (URDGLYCD), EC 1.1.1.154
   Nicotinamide adenine dinucleotide + (-)-Ureidoglycolate => proton + Nicotinamide adenine dinucleotide - reduced + Oxalureate  (cytoplasm)
   Genes: 334390.12.peg.190

7. (S)-urdglyc[c]:nad[c]P+ oxidoreductase (URDGLYCR), EC 1.1.1.154
   Nicotinamide adenine dinucleotide phosphate + (-)-Ureidoglycolate <=> proton + Nicotinamide adenine dinucleotide phosphate - reduced + Oxalureate  (cytoplasm)
   Genes: 334390.12.peg.190

8. Guanine Deaminase (GUAD), EC 3.5.4.3
   Guanine + Water + proton => Ammonium + Xanthine  (cytoplasm)
   Genes: 334390.12.peg.1179

9. xanthine phosphoribosyltransferase (XPPT), EC 2.4.2.22, 2.4.2.8
   5-Phospho-alpha-D-ribose 1-diphosphate + Xanthine => Diphosphate + Xanthosine 5-phosphate  (cytoplasm)
   Genes: 334390.5.1624.peg